One subsystem of EMBL GEMs Lactobacillus sakei FAM18311, a genome-scale metabolic model of Lactobacillus sakei FAM18311: 20 reactions and 24 genes.
The model file names no subsystems; reactions are grouped by the subsystem or pathway that their identifiers have in BiGG, VMH, KEGG or MetaCyc, so a group may be only a fragment of its pathway.

reaction | equation | compartment | EC | gene rule | PMID
Alcohol dehydrogenase (ethanol, NADP) | Ethanol + NADP+ ⇌ Acetaldehyde + H+ + NADPH | cytosol | 1.1.1.1, 1.1.1.184, 1.1.1.2 | WP_076631858.1 | -
Enolase | D-Glycerate 2-phosphate ⇌ H2O + Phosphoenolpyruvate | cytosol | 4.2.1.11 | WP_011374316.1 | -
Pyruvate kinase | ADP + H+ + Phosphoenolpyruvate → ATP + Pyruvate | cytosol | 2.7.1.40 | WP_011374734.1 | -
L-lactate dehydrogenase | L-Lactate + NAD+ ⇌ H+ + NADH + Pyruvate | cytosol | 1.1.1.27 | WP_011375299.1 or WP_056948890.1 | -
Pyruvate dehydrogenase | CoA + NAD+ + Pyruvate → Acetyl-CoA + CO2 + NADH | cytosol | 2.3.1.12 | (WP_011374782.1 and WP_011374783.1 and WP_076632423.1) or (WP_011374782.1 and WP_011374783.1 and WP_056946690.1 and WP_076632423.1) | -
Glucose 6 phosphate isomerase | Beta D glucose 6 phosphate ⇌ D-Fructose 6-phosphate | cytosol | 5.3.1.9 | - | -
Phosphofructokinase | ATP + D-Fructose 6-phosphate → ADP + D-Fructose 1,6-bisphosphate + H+ | cytosol | 2.7.1.11 | WP_011374735.1 | -
Fructose-bisphosphate aldolase | D-Fructose 1,6-bisphosphate ⇌ Dihydroxyacetone phosphate + Glyceraldehyde 3-phosphate | cytosol | 4.1.2.13 | WP_011375222.1 | -
Triose-phosphate isomerase | Dihydroxyacetone phosphate ⇌ Glyceraldehyde 3-phosphate | cytosol | 5.3.1.1 | WP_011374314.1 or WP_011374315.1 | -
Glyceraldehyde-3-phosphate dehydrogenase | Glyceraldehyde 3-phosphate + NAD+ + Phosphate ⇌ 3-Phospho-D-glyceroyl phosphate + H+ + NADH | cytosol | 1.2.1.59 | WP_011374313.1 | -
Phosphoglycerate kinase | 3-Phospho-D-glycerate + ATP ⇌ 3-Phospho-D-glyceroyl phosphate + ADP | cytosol | 2.7.2.3 | WP_011374314.1 | -
Fructose-bisphosphatase | D-Fructose 1,6-bisphosphate + H2O → D-Fructose 6-phosphate + Phosphate | cytosol | 3.1.3.11 | WP_056948138.1 | -
Glucose-6-phosphate isomerase | D-Glucose 6-phosphate ⇌ D-Fructose 6-phosphate | cytosol | 5.3.1.9 | WP_056948732.1 | -
Glycine-cleavage complex | NAD+ + Dihydrolipolprotein → H+ + NADH + Lipoylprotein | cytosol | 1.8.1.4 | WP_011374782.1 | -
Phosphoglycerate mutase | D-Glycerate 2-phosphate ⇌ 3-Phospho-D-glycerate | cytosol | 5.4.2.12 | WP_016264477.1 or WP_056948569.1 or WP_076631925.1 or WP_076632502.1 | -
Glucose-6-phosphate phosphatase | D-Glucose 6-phosphate + H2O → D-Glucose + Phosphate | cytosol | 3.1.3.9 | WP_056947023.1 | -
Hexokinase (D-glucose:ATP) | ATP + D-Glucose → ADP + D-Glucose 6-phosphate + H+ | cytosol | 2.7.1.2 | WP_011375335.1 or WP_016265395.1 | -
Glycogen phosphorylase | Glycogen + Phosphate → D-Glucose 1-phosphate | cytosol | - | - | -
Glucose-1-phosphate adenylyltransferase | ATP + D-Glucose 1-phosphate + H+ → ADPglucose + Diphosphate | cytosol | 2.7.7.27 | WP_016265524.1 | -
Glycogen synthase (ADPGlc) | ADPglucose → ADP + Glycogen + H+ | cytosol | 2.4.1.21 | - | -

Genes: WP_076631858.1, WP_011374316.1, WP_011375222.1, WP_056948138.1, WP_056947023.1, WP_011374313.1, WP_011374782.1, WP_016265524.1, WP_011375335.1, WP_016265395.1, WP_011375299.1, WP_056948890.1, WP_011374783.1, WP_076632423.1, WP_056946690.1, WP_011374735.1, WP_056948732.1, WP_011374314.1, WP_016264477.1, WP_056948569.1, WP_076631925.1, WP_076632502.1, WP_011374734.1, WP_011374315.1

Subsystem: Glycolysis / Gluconeogenesis